Cell wall biosynthesis in Escherichia coli 5 0588
Subsystem of AGORA2 Escherichia coli 5 0588, a genome-scale metabolic model of Escherichia coli 5 0588, version 2.01. It holds 39 reactions and 37 genes.

1. R07384 (CDPEAS)
   CMP + 2 proton + Plasmenylethanolamine <=> 1-Alkenyl-2-acylglycerol + CDP-ethanolamine(1-)  (cytosol)
   Genes: EC50588_RS04245 or WP_000964131.1

2. Ethanolamine ammonia-lyase (ETHAAL), EC 4.3.1.7
   Ethanolamine => Acetaldehyde + Ammonium  (cytosol)
   Genes: (EC50588_RS14315 or WP_000769961.1) or (EC50588_RS14320 or WP_000372364.1) or (EC50588_RS00830 or WP_000423729.1)

3. Ethanolamine phosphorylase (ETHAP), EC 4.99.1.-
   Ethanolamine + hydrogenphosphate => (2-Aminoethyl)phosphonate + Hydrogen peroxide  (cytosol)
   Genes: EC50588_RS09965

4. glucosamine-1-phosphate N-acetyltransferase (G1PACT), EC 2.3.1.157
   Acetyl-CoA + D-Glucosamine 1-phosphate => N-Acetyl-D-glucosamine 1-phosphate + Coenzyme A + proton  (cytosol)
   Genes: 869671.4.3225_5_4.peg

5. glutamine synthetase (uaaAgld) (GLNSP1), EC 6.3.1.2
   ATP + Ammonium + Undecaprenyl-diphospho-N-acetylmuramoyl-(N-acetylglucosamine)-L-alanyl-D-glutamyl-L-lysyl-D-alanyl-D-alanine => ADP + proton + hydrogenphosphate + Undecaprenyl-diphospho-N-acetylmuramoyl-(N-acetylglucosamine)-L-alanyl-D-glutaminyl-L-lysyl-D-alanyl-D-alanine  (cytosol)
   Genes: EC50588_RS07430

6. 3-hydroxybutyryl-CoA dehydrogenase (HBCD), EC 1.1.1.157
   3-hydroxyadipyl-CoA + Nicotinamide adenine dinucleotide => 2 proton + Nicotinamide adenine dinucleotide - reduced + 3-Oxoadipyl-CoA  (cytosol)

7. Hexadecanoyl(palmitoyl)-glycerol-3-phosphate O-acyltransferase (HDG3PACT)
   Glycerol 3-phosphate + fa6coa,Iso-C16:0 CoA Isohexadecanoyl-CoA <=> 1-hexadecanoyl-sn-glycerol 3-phosphate + Coenzyme A  (cytosol)
   Genes: (WP_001272796.1 or EC50588_RS06520) or (EC50588_RS11175 and EC50588_RS21760)

8. phosphoglucosamine mutase (PGAMT), EC 5.4.2.10
   D-Glucosamine 1-phosphate <=> D-Glucosamine 6-phosphate  (cytosol)
   Genes: 869671.4.2648_3.peg

9. Stearoyl-glycerol-3-phosphate O-acyltransferase (SGAT)
   Glycerol 3-phosphate + Stearoyl-CoA (n-C18:0CoA) => 1-octadecanoyl-sn-glycerol 3-phosphate + Coenzyme A  (cytosol)
   Genes: (WP_001272796.1 or EC50588_RS06520) or (EC50588_RS11175 and EC50588_RS21760)

10. Tetradecanoyl-CoA(myristoyl)-glycerol-3-phosphate O-acyltransferase (TDG3PACT)
   Glycerol 3-phosphate + Tetradecanoyl-CoA (n-C14:0CoA) <=> 1-tetradecanoyl-sn-glycerol 3-phosphate + Coenzyme A  (cytosol)
   Genes: (EC50588_RS06520 or WP_001272796.1) or (EC50588_RS21760 and EC50588_RS11175)

11. dTDP-4-amino-4,6-dideoxy-D-glucose transaminase (TDPAGTA), EC 2.6.1.59
   dTDP-4-dehydro-6-deoxy-alpha-D-glucose(2-) + L-glutamate => 2-Oxoglutarate + dTDP-4-amino-4,6-dideoxy-D-galactose  (cytosol)
   Genes: EC50588_RS07815

12. dTDP-4-amino-4,6-dideoxy-D-glucose acetyltransferase (TDPADGAT), EC 2.3.1.210
   Acetyl-CoA + dTDP-4-amino-4,6-dideoxy-D-galactose => Coenzyme A + dTDP-4-acetamido-4,6-dideoxy-D-galactose + proton  (cytosol)
   Genes: EC50588_RS07820

13. DTDP-4-Dehydrorhamnose 3, 5-Epimerase (TDPDRE), EC 5.1.3.13
   dTDP-4-dehydro-6-deoxy-alpha-D-glucose(2-) => dTDP-4-dehydro-6-deoxy-L-mannose(2-)  (cytosol)

14. myristoyl-lipoteichoic acid synthesis (n=24), linked, N-acetylglucosamine substituted (TECA5S140), EC 2.7.8.-
   Myristoyllipoteichoic acid (n=24), linked, unsubstituted + 24 UDP-N-acetyl-alpha-D-glucosamine(2-) <=> 24 proton + Myristoyllipoteichoic acid (n=24), linked, N-acetyl-D-glucosamine + 24 UDP  (cytosol)
   Genes: EC50588_RS07850

15. palmitoyl-lipoteichoic acid synthesis (n=24), linked, N-acetylglucosamine substituted (TECA5S160), EC 2.7.8.-
   Palmitoyllipoteichoic acid (n=24), linked, unsubstituted + 24 UDP-N-acetyl-alpha-D-glucosamine(2-) <=> 24 proton + Palmitoyllipoteichoic acid (n=24), linked, N-acetyl-D-glucosamine + 24 UDP  (cytosol)
   Genes: EC50588_RS07850

16. stearoyl-lipoteichoic acid synthesis (n=24), linked, N-acetylglucosamine substituted (TECA5S180), EC 2.7.8.-
   Stearoyllipoteichoic acid (n=24), linked, unsubstituted + 24 UDP-N-acetyl-alpha-D-glucosamine(2-) <=> 24 proton + Stearoyllipoteichoic acid (n=24), linked, N-acetyl-D-glucosamine + 24 UDP  (cytosol)
   Genes: EC50588_RS07850

17. anteisopentadecanoyl-lipoteichoic acid synthesis (n=24), linked, N-acetylglucosamine substituted (TECA5SAI15), EC 2.7.8.-
   Anteisopentadecanoyllipoteichoic acid (n=24), linked, unsubstituted + 24 UDP-N-acetyl-alpha-D-glucosamine(2-) <=> Anteisopentadecanoyllipoteichoic acid (n=24), linked, N-acetyl-D-glucosamine + 24 proton + 24 UDP  (cytosol)
   Genes: EC50588_RS07850

18. anteisoheptadecanoyl-lipoteichoic acid synthesis (n=24), linked, N-acetylglucosamine substituted (TECA5SAI17), EC 2.7.8.-
   Anteisoheptadecanoyllipoteichoic acid (n=24), linked, unsubstituted + 24 UDP-N-acetyl-alpha-D-glucosamine(2-) <=> Anteisoheptadecanoyllipoteichoic acid (n=24), linked, N-acetyl-D-glucosamine + 24 proton + 24 UDP  (cytosol)
   Genes: EC50588_RS07850

19. isotetradecanoyl-lipoteichoic acid synthesis (n=24), linked, N-acetylglucosamine substituted (TECA5SI14), EC 2.7.8.-
   Isotetradecanoyllipoteichoic acid (n=24), linked, unsubstituted + 24 UDP-N-acetyl-alpha-D-glucosamine(2-) <=> 24 proton + Isotetradecanoyllipoteichoic acid (n=24), linked, N-acetyl-D-glucosamine + 24 UDP  (cytosol)
   Genes: EC50588_RS07850

20. isopentadecanoyl-lipoteichoic acid synthesis (n=24), linked, N-acetylglucosamine substituted (TECA5SI15), EC 2.7.8.-
   Isopentadecanoyllipoteichoic acid (n=24), linked, unsubstituted + 24 UDP-N-acetyl-alpha-D-glucosamine(2-) <=> 24 proton + Isopentadecanoyllipoteichoic acid (n=24), linked, N-acetyl-D-glucosamine + 24 UDP  (cytosol)
   Genes: EC50588_RS07850

21. isohexadecanoyl-lipoteichoic acid synthesis (n=24), linked, N-acetylglucosamine substituted (TECA5SI16), EC 2.7.8.-
   Isohexadecanoyllipoteichoic acid (n=24), linked, unsubstituted + 24 UDP-N-acetyl-alpha-D-glucosamine(2-) <=> 24 proton + Isohexadecanoyllipoteichoic acid (n=24), linked, N-acetyl-D-glucosamine + 24 UDP  (cytosol)
   Genes: EC50588_RS07850

22. isoheptadecanoyl-lipoteichoic acid synthesis (n=24), linked, N-acetylglucosamine substituted (TECA5SI17), EC 2.7.8.-
   Isoheptadecanoyllipoteichoic acid (n=24), linked, unsubstituted + 24 UDP-N-acetyl-alpha-D-glucosamine(2-) <=> 24 proton + Isoheptadecanoyllipoteichoic acid (n=24), linked, N-acetyl-D-glucosamine + 24 UDP  (cytosol)
   Genes: EC50588_RS07850

23. UDP-N-acetylenolpyruvoylglucosamine reductase (UAPGR), EC 1.1.1.158
   proton + Nicotinamide adenine dinucleotide phosphate - reduced + UDP-N-acetyl-3-O-(1-carboxyvinyl)-D-glucosamine => Nicotinamide adenine dinucleotide phosphate + UDP-N-acetylmuramate  (cytosol)
   Genes: EC50588_RS06880 or WP_001016693.1

24. UDP-N-acetylmuramoyl-L-alanine synthetase (UAMAS), EC 6.3.2.8
   L-alanine + ATP + UDP-N-acetylmuramate => ADP + proton + hydrogenphosphate + UDP-N-acetylmuramoyl-L-alanine  (cytosol)
   Genes: EC50588_RS04225 or (WP_000044868.1 or WP_000919231.1)

25. UDP-N-acetylmuramoyl-L-alanyl-D-glutamate synthetase (UAMAGS), EC 6.3.2.9
   ATP + D-Glutamate + UDP-N-acetylmuramoyl-L-alanine => ADP + proton + hydrogenphosphate + UDP-N-acetylmuramoyl-L-alanyl-D-glutamate  (cytosol)
   Genes: EC50588_RS04240

26. UDP-N-acetylmuramoyl-L-alanyl-D-glutamate:L-lysine ligase (AMAGLL)
   ATP + L-lysine + UDP-N-acetylmuramoyl-L-alanyl-D-glutamate <=> ADP + proton + hydrogenphosphate + UDP-N-acetylmuramoyl-L-alanyl-alpha-D-glutamyl-L-lysine  (cytosol)
   Genes: WP_001365857.1 or EC50588_RS12185

27. UDP-N-acetylmuramoyl-L-alanyl-D-glutamyl-meso-2,6-diaminopimelate synthetase (UAAGDS), EC 6.3.2.13
   meso-2,6-Diaminoheptanedioate + ATP + UDP-N-acetylmuramoyl-L-alanyl-D-glutamate => ADP + proton + hydrogenphosphate + UDP-N-acetylmuramoyl-L-alanyl-D-gamma-glutamyl-meso-2,6-diaminopimelate  (cytosol)
   Genes: EC50588_RS04255

28. UDP-N-acetylmuramoyl-L-alanyl-D-glutamyl-meso-2,6-diaminopimeloyl-D-alanyl-D-alanine synthetase (UGMDDS), EC 6.3.2.15
   D-Alanyl-D-alanine + ATP + UDP-N-acetylmuramoyl-L-alanyl-D-gamma-glutamyl-meso-2,6-diaminopimelate => ADP + proton + hydrogenphosphate + UDP-N-acetylmuramoyl-L-alanyl-D-glutamyl-meso-2,6-diaminopimeloyl-D-alanyl-D-alanine  (cytosol)

29. phospho-N-acetylmuramoyl-pentapeptide-transferase (meso-2,6-diaminopimelate) (PAPPT3), EC 2.7.8.13
   Undecaprenyl phosphate + UDP-N-acetylmuramoyl-L-alanyl-D-glutamyl-meso-2,6-diaminopimeloyl-D-alanyl-D-alanine => Undecaprenyl-diphospho-N-acetylmuramoyl-L-alanyl-D-glutamyl-meso-2,6-diaminopimeloyl-D-alanyl-D-alanine + UMP  (cytosol)
   Genes: EC50588_RS04245 or WP_000964131.1

30. UDP-N-acetylglucosamine-N-acetylmuramyl-(pentapeptide)pyrophosphoryl-undecaprenol N-acetylglucosamine transferase (UAGPT3), EC 2.4.1.227
   UDP-N-acetyl-alpha-D-glucosamine(2-) + Undecaprenyl-diphospho-N-acetylmuramoyl-L-alanyl-D-glutamyl-meso-2,6-diaminopimeloyl-D-alanyl-D-alanine => proton + Undecaprenyl-diphospho-N-acetylmuramoyl-(N-acetylglucosamine)-L-ala-D-glu-meso-2,6-diaminopimeloyl-D-ala-D-ala + UDP  (cytosol)
   Genes: EC50588_RS04230 or WP_000016559.1

31. glutamine synthetase (uaagmda) (GLNSP3), EC 6.3.1.2
   ATP + Ammonium + Undecaprenyl-diphospho-N-acetylmuramoyl-(N-acetylglucosamine)-L-ala-D-glu-meso-2,6-diaminopimeloyl-D-ala-D-ala => ADP + proton + hydrogenphosphate + Undecaprenyl-diphospho-N-acetylmuramoyl-(N-acetylglucosamine)-L-alanyl-D-glutaminyl-meso-2,6-diaminopimeloyl-D-alanyl-D-alanine  (cytosol)
   Genes: EC50588_RS07430

32. Peptidoglycan subunit synthesis (PEPGLY)
   Peptidoglycan polymer (n-1 subunits) + proton + Undecaprenyl-diphospho-N-acetylmuramoyl-(N-acetylglucosamine)-L-ala-D-glu-meso-2,6-diaminopimeloyl-D-ala-D-ala => Peptidoglycan polymer (n subunits) + Carbon dioxide + Undecaprenyl diphosphate  (cytosol)
   Genes: EC50588_RS03950 or EC50588_RS09835

33. undecaprenyl-diphosphatase (UDCPDP), EC 3.6.1.27
   Water + Undecaprenyl diphosphate => proton + hydrogenphosphate + Undecaprenyl phosphate  (cytosol)
   Genes: WP_001305111.1 or WP_001345671.1 or EC50588_RS11165

34. UDP-N-acetylglucosamine:undecaprenylphosphate N-acetylglucosamine -1-phosphate transferase (ACGAMT), EC 2.7.8.33
   UDP-N-acetyl-alpha-D-glucosamine(2-) + Undecaprenyl phosphate => UMP + Undecaprenyl diphospho N-acetyl-glucosamine  (cytosol)
   Genes: EC50588_RS07850

35. phospho-N-acetylmuramoyl-pentapeptide-transferase (gamma-glutamate) (PAPPT2), EC 2.7.8.13
   UDP-N-acetylmuramoyl-L-alanyl-gamma-D-glutamyl-L-lysyl-D-alanyl-D-alanine + Undecaprenyl phosphate => Undecaprenyl-diphospho-N-acetylmuramoyl-L-alanyl-gamma-D-glutamyl-L-lysyl-D-alanyl-D-alanine + UMP  (cytosol)
   Genes: WP_000964131.1 or EC50588_RS04245

36. UDP-N-acetylglucosamine-N-acetylmuramyl-(pentapeptide)pyrophosphoryl-undecaprenol N-acetylglucosamine transferase (UAGPT2), EC 2.4.1.227
   Undecaprenyl-diphospho-N-acetylmuramoyl-L-alanyl-gamma-D-glutamyl-L-lysyl-D-alanyl-D-alanine + UDP-N-acetyl-alpha-D-glucosamine(2-) => proton + Undecaprenyl-diphospho-N-acetylmuramoyl-(N-acetylglucosamine)-L-alanyl-gamma-D-glutamyl-L-lysyl-D-alanyl-D-alanine + UDP  (cytosol)
   Genes: EC50588_RS04230 or WP_000016559.1

37. glutamine synthetase (uaaGgla) (GLNSP2), EC 6.3.1.2
   ATP + Ammonium + Undecaprenyl-diphospho-N-acetylmuramoyl-(N-acetylglucosamine)-L-alanyl-gamma-D-glutamyl-L-lysyl-D-alanyl-D-alanine => ADP + proton + hydrogenphosphate + Undecaprenyl-diphospho-N-acetylmuramoyl-(N-acetylglucosamine)-L-alanyl-D-isoglutaminyl-L-lysyl-D-alanyl-D-alanine  (cytosol)
   Genes: EC50588_RS07430

38. Undecaprenyl diphosphate synthase (UDCPDPS), EC 2.5.1.31
   Farnesyl diphosphate + 8 Isopentenyl diphosphate => 8 Diphosphate + Undecaprenyl diphosphate  (cytosol)
   Genes: EC50588_RS03835

39. URFGTT, EC 2.1.1.-
   2-Octaprenyl-6-methoxy-1,4-benzoquinone + S-Adenosyl-L-methionine => 2-Octaprenyl-3-methyl-6-methoxy-1,4-benzoquinone + S-Adenosyl-L-homocysteine + proton  (cytosol)
   Genes: 869671.4.3317_13.peg